One subsystem of KBase model GCF_000250675.2, a genome-scale metabolic model of Nocardia brasiliensis ATCC 700358: 14 reactions and 14 genes.
The model file names no subsystems; reactions are grouped by the subsystem or pathway that their identifiers have in BiGG, VMH, KEGG or MetaCyc, so a group may be only a fragment of its pathway.

1. Nicotinamide ribonucleotide phosphohydrolase, EC 3.1.3.5
   H2O + Nicotinamide ribonucleotide -> Phosphate + N-Ribosylnicotinamide  (cytosol)
   Genes: O3I_RS17840

2. N-Ribosylnicotinamide:orthophosphate ribosyltransferase, EC 2.4.2.1
   Phosphate + N-Ribosylnicotinamide <-> H+ + Nicotinamide + Ribose 1-phosphate  (cytosol)
   Genes: O3I_RS05530

3. Nicotinamide amidohydrolase, EC 3.5.1.19, 3.5.1.4
   H2O + Nicotinamide -> NH3 + Niacin  (cytosol)
   Genes: O3I_RS06540

4. Nicotinate D-ribonucleoside:orthophosphate ribosyltransferase, EC 2.4.2.1
   Phosphate + Nicotinate D-ribonucleoside <-> H+ + Niacin + Ribose 1-phosphate  (cytosol)
   Genes: O3I_RS05530

5. Nicotinate D-ribonucleotide:diphosphate phosphoribosyltransferase, EC 2.4.2.11
   PPi + Nicotinate ribonucleotide <-> PRPP + Niacin  (cytosol)
   Genes: O3I_RS06545

6. Nicotinate-nucleotide:pyrophosphate phosphoribosyltransferase (carboxylating), EC 2.4.2.19
   H+ + PRPP + Quinolinate -> CO2 + PPi + Nicotinate ribonucleotide  (cytosol)
   Genes: O3I_RS12385

7. Nicotinate D-ribonucleotide phosphohydrolase, EC 3.1.3.5
   H2O + Nicotinate ribonucleotide -> Phosphate + Nicotinate D-ribonucleoside  (cytosol)
   Genes: O3I_RS17840

8. ATP:nicotinamide-nucleotide adenylyltransferase, EC 2.7.7.1, 2.7.7.18
   ATP + Nicotinate ribonucleotide <-> PPi + Deamido-NAD  (cytosol)
   Genes: O3I_RS09390

9. Deamido-NAD+:L-glutamine amido-ligase (AMP-forming), EC 6.3.5.1
   H2O + ATP + L-Glutamine + Deamido-NAD -> NAD + PPi + AMP + L-Glutamate + 2 H+  (cytosol)
   Genes: O3I_RS39680

10. deamido-NAD+:ammonia ligase (AMP-forming), EC 6.3.1.5, 6.3.5.1
   ATP + NH3 + Deamido-NAD -> NAD + PPi + AMP + 2 H+  (cytosol)
   Genes: O3I_RS39680 and O3I_RS32530

11. NADPH:NAD+ oxidoreductase (B-specific), EC 1.6.1.1, 1.6.1.2, 1.6.1.3
   NAD + NADPH <-> NADH + NADP  (cytosol)
   Genes: (O3I_RS05985 and O3I_RS05990) or O3I_RS05995

12. ATP:NAD+ 2'-phosphotransferase, EC 2.7.1.23
   ATP + NAD <-> NADP + ADP + H+  (cytosol)
   Genes: O3I_RS13890

13. L-aspartate:oxygen oxidoreductase, EC 1.4.3.16
   O2 + L-Aspartate -> H2O2 + H+ + Iminoaspartate  (cytosol)
   Genes: O3I_RS12380

14. glycerone phosphate:iminosuccinate alkyltransferase (cyclizing), EC 2.5.1.72
   Glycerone-phosphate + Iminoaspartate -> 2 H2O + Phosphate + Quinolinate  (cytosol)
   Genes: O3I_RS12375

Subsystem: Nicotinate and nicotinamide metabolism